Fatty acid activation in an organism or community that the file does not name
Subsystem of SRR9206367.asm1 (Gibbons-Lab/2021_microbiome_course_data), a genome-scale metabolic model of an organism or community that the file does not name. It holds 5 reactions and 5 genes.
The model file names no subsystems; reactions are grouped by the subsystem or pathway that their identifiers have in BiGG, VMH, KEGG or MetaCyc, so a group may be only a fragment of its pathway.

- ATP + Coenzyme A + Hexadecanoate (n-C16:0) => AMP + Palmitoyl-CoA (n-C16:0CoA) + Diphosphate in the cytosol. Fatty acid  CoA ligase  hexadecanoate (EC 6.2.1.3), encoded by k141_1_50 or k141_23_73 or k141_43_41 or k141_53_28 or k141_59_32.
- ATP + Coenzyme A + Hexadecenoate (n-C16:1) => AMP + Hexadecenoyl-CoA (n-C16:1CoA) + Diphosphate in the cytosol. Fatty acid  CoA ligase  hexadecenoate, encoded by k141_1_50 or k141_23_73 or k141_43_41 or k141_53_28 or k141_59_32.
- ATP + Coenzyme A + Octadecanoate (n-C18:0) => AMP + Diphosphate + Stearoyl-CoA (n-C18:0CoA) in the cytosol. Fatty acid  CoA ligase  octadecanoate (EC 6.2.1.3), encoded by k141_23_73 or k141_43_41 or k141_53_28 or k141_59_32.
- ATP + Coenzyme A + Octadecenoate (n-C18:1) => AMP + Octadecenoyl-CoA (n-C18:1CoA) + Diphosphate in the cytosol. Fatty acid  CoA ligase  octadecenoate, encoded by k141_1_50 or k141_23_73 or k141_43_41 or k141_53_28 or k141_59_32.
- ATP + Coenzyme A + Octanoate (n-C8:0) => AMP + Octanoyl-CoA (n-C8:0CoA) + Diphosphate in the cytosol. Fatty-acid--CoA ligase (octanoate) (EC 6.2.1.3), encoded by k141_23_73 or k141_43_41 or k141_53_28.

Genes: k141_1_50, k141_23_73, k141_43_41, k141_53_28, k141_59_32